One subsystem of iCN718 strain model 470.2929, a genome-scale metabolic model of Acinetobacter baumannii strain 470.2929: 13 reactions and 15 genes.

1. HCO3 equilibration reaction, EC 4.2.1.1
   CO2 + H2O → H+ + Bicarbonate  (cytosol)
   Genes: ABAYE0262 or ABAYE2809

2. Nitrate reductase (Menaquinol-8)
   2 H+ [cytosol] + Menaquinol 8 [cytosol] + Nitrate [cytosol] → H2O [cytosol] + 2 H+ [extracellular space] + Menaquinone 8 [cytosol] + Nitrite [cytosol]
   Genes: ABAYE1546

3. Nitrite Reductase (NADH), EC 1.7.1.15, 1.7.1.4
   5 H+ + 3 Nicotinamide adenine dinucleotide - reduced + Nitrite → 2 H2O + 3 Nicotinamide adenine dinucleotide + Ammonium  (cytosol)
   Genes: ABAYE1544

4. Nitrite Reductase (NADPH), EC 1.7.1.4
   5 H+ + 3 Nicotinamide adenine dinucleotide phosphate - reduced + Nitrite → 2 H2O + 3 Nicotinamide adenine dinucleotide phosphate + Ammonium  (cytosol)
   Genes: ABAYE1544

5. 2-nitropropane dioxygenase, EC 1.13.11.32, 1.13.12.16
   2 2-Nitropropane + O2 ⇌ 2 Acetone + 2 H+ + 2 Nitrite  (cytosol)
   Genes: ABAYE0966 or ABAYE2310

6. L-aspartase, EC 4.3.1.1
   L-Aspartate ⇌ Fumarate + Ammonium  (cytosol)
   Genes: aspA

7. D-Amino acid dehydrogenase, EC 1.4.99.1
   D-Alanine + Flavin adenine dinucleotide oxidized + H2O ⇌ Flavin adenine dinucleotide reduced + Ammonium + Pyruvate  (cytosol)
   Genes: ABAYE1567 or ABAYE3774

8. ANDO1
   Anthranilate + Nicotinamide adenine dinucleotide - reduced + O2 → Catechol + CO2 + Nicotinamide adenine dinucleotide + Ammonia  (cytosol)
   Genes: ABAYE1896 and ABAYE1897

9. ANDO2
   Anthranilate + Nicotinamide adenine dinucleotide phosphate - reduced + O2 → Catechol + CO2 + Nicotinamide adenine dinucleotide phosphate + Ammonia  (cytosol)
   Genes: ABAYE1896 and ABAYE1897

10. Glutamate synthase (NADPH), EC 1.4.1.13
   2-Oxoglutarate + L-Glutamine + H+ + Nicotinamide adenine dinucleotide phosphate - reduced ⇌ 2 L-Glutamate + Nicotinamide adenine dinucleotide phosphate  (cytosol)
   Genes: ABAYE0298 and ABAYE0299

11. Glutamate synthase  NADH2, EC 1.4.1.14
   2-Oxoglutarate + L-Glutamine + H+ + Nicotinamide adenine dinucleotide - reduced ⇌ 2 L-Glutamate + Nicotinamide adenine dinucleotide  (cytosol)
   Genes: ABAYE0298 and ABAYE0299

12. Glutamate dehydrogenase (NAD), EC 1.4.1.2, 1.4.1.3, 1.4.1.4
   L-Glutamate + H2O + Nicotinamide adenine dinucleotide ⇌ 2-Oxoglutarate + 2 H+ + Nicotinamide adenine dinucleotide - reduced + Ammonia  (cytosol)
   Genes: ABAYE0351 or ABAYE2764

13. Glutamate dehydrogenase (NADP), EC 1.4.1.13, 1.4.1.3, 1.4.1.4
   L-Glutamate + H2O + Nicotinamide adenine dinucleotide phosphate ⇌ 2-Oxoglutarate + H+ + Nicotinamide adenine dinucleotide phosphate - reduced + Ammonium  (cytosol)
   Genes: ABAYE0351 or ABAYE2764

Subsystem: Nitrogen metabolism